Glutamate metabolism in Staphylococcus simulans ACS-120-V-Sch1
Subsystem of AGORA 1.03 Staphylococcus simulans ACS-120-V-Sch1, a genome-scale metabolic model of Staphylococcus simulans ACS-120-V-Sch1. It holds 9 reactions and 10 genes.

1. 1-pyrroline-5-carboxylate dehydrogenase, EC 1.2.1.88, 1.5.1.12
   1-Pyrroline-5-carboxylate + 2 H2O + NAD+ -> L-glutamate(1-) + H+ + NADH  (cytosol)
   Genes: g.28050.CDS.2171

2. Glutamine Synthetase, EC 6.3.1.2
   ATP + L-glutamate(1-) + Ammonium -> ADP + L-glutamine + H+ + phosphate  (cytosol)
   Genes: 883166.5.peg.1300

3. L-Glutamate:NADP+ oxidoreductase (transaminating)
   2 L-glutamate(1-) + NADP+ <-> 2-Oxoglutarate + L-glutamine + H+ + NADPH  (cytosol)
   Genes: g.28050.CDS.209 and g.28050.CDS.291

4. D-alanine transaminase, EC 2.6.1.21
   2-Oxoglutarate + D-alanine <-> D-Glutamate + pyruvate  (cytosol)
   Genes: g.28050.CDS.1519

5. glutamate racemase, EC 5.1.1.3
   D-Glutamate <-> L-glutamate(1-)  (cytosol)
   Genes: 883166.5.peg.1053

6. Glutamate Decarboxylase, EC 4.1.1.15
   L-glutamate(1-) + H+ -> 4-Aminobutanoate + CO2  (cytosol)
   Genes: g.28050.CDS.2055

7. glutamate dehydrogenase (NAD), EC 1.4.1.2, 1.4.1.3, 1.4.1.4
   L-glutamate(1-) + H2O + NAD+ -> 2-Oxoglutarate + H+ + NADH + Ammonium  (cytosol)
   Genes: 883166.5.peg.2334

8. glutamate synthase (NADPH), EC 1.4.1.13
   2-Oxoglutarate + L-glutamine + H+ + NADPH -> 2 L-glutamate(1-) + NADP+  (cytosol)
   Genes: 883166.5.peg.867 or 883166.5.peg.868

9. 1-pyrroline-5-carboxylate dehydrogenase, EC 1.2.1.88, 1.5.1.12
   L-Glutamate 5-semialdehyde + H2O + NAD+ -> L-glutamate(1-) + 2 H+ + NADH  (cytosol)
   Genes: g.28050.CDS.2171

Genes: g.28050.CDS.1519, 883166.5.peg.1300, g.28050.CDS.2055, 883166.5.peg.2334, g.28050.CDS.209, g.28050.CDS.291, 883166.5.peg.1053, 883166.5.peg.867, 883166.5.peg.868, g.28050.CDS.2171